Path2Models BMID000000141460: Valine, leucine and isoleucine biosynthesis
Organism: Methanobacterium sp. (strain SWAN-1)
24 reactions and 27 genes.
The model assigns no subsystems; reactions are grouped by the KEGG pathway of their KEGG reaction, so a group may be only a fragment of its pathway. Arrows are two-way because the pipeline did not curate directions.

1. R03898 (MNXR15483_i), EC 4.2.1.35
   H2O + citraconate(2-) <=> D-erythro-3-methylmalate(2-)  (intracellular)
   Genes: hacB [MSWAN_0676] or MSWAN_RS11475 [MSWAN_2313] or hacA [MSWAN_2314]

2. (2R,3S)-3-methylmalate:NAD+ oxidoreductase (MNXR14719_i), EC 1.1.1.85, 1.1.1.n5
   NADH(2-) + CO(2) + 2-oxobutanoate <=> D-erythro-3-methylmalate(2-) + NAD(+)  (intracellular)
   Genes: MSWAN_RS11470 [MSWAN_2312]

3. 3-Isopropylmalate:NAD+ oxidoreductase (MNXR3132_i), EC 1.1.1.85
   H(+) + NADH(2-) + (2S)-2-isopropyl-3-oxosuccinate(2-) <=> NAD(+) + (2R,3S)-3-isopropylmalate(2-)  (intracellular)
   Genes: MSWAN_RS11470 [MSWAN_2312] or MetaCyc_GHW8_1818_MONOMER or MetaCyc_GHW8_2366_MONOMER

4. 3-Isopropylmalate hydro-lyase (MNXR3133_i), EC 4.2.1.33
   (2R,3S)-3-isopropylmalate(2-) <=> 2-isopropylmaleate(2-) + H2O  (intracellular)
   Genes: hacB [MSWAN_0676] or MSWAN_RS11475 [MSWAN_2313] or hacA [MSWAN_2314] or MetaCyc_GHW8_582_MONOMER or MetaCyc_GHW8_2368_MONOMER

5. 2-Isopropylmalate hydro-lyase (MNXR3134_i), EC 4.2.1.33
   (2S)-2-isopropylmalate(2-) <=> 2-isopropylmaleate(2-) + H2O  (intracellular)
   Genes: hacB [MSWAN_0676] or MSWAN_RS11475 [MSWAN_2313] or hacA [MSWAN_2314] or MetaCyc_GHW8_582_MONOMER or MetaCyc_GHW8_2368_MONOMER

6. L-leucine:NAD+ oxidoreductase (deaminating) (MNXR5732_i), EC 1.4.1.9
   H(+) + NADH(2-) + NH4(+) + 4-methyl-2-oxopentanoate <=> L-leucine zwitterion + H2O + NAD(+)  (intracellular)
   Genes: ilvE [MSWAN_2422]

7. L-Leucine:2-oxoglutarate aminotransferase (MNXR31792_i), EC 2.6.1.42, 2.6.1.6, 2.6.1.67
   4-methyl-2-oxopentanoate + L-glutamate <=> L-leucine zwitterion + 2-oxoglutarate  (intracellular)
   Genes: ilvE [MSWAN_2422] or MetaCyc_GHW8_2477_MONOMER

8. L-Valine:2-oxoglutarate aminotransferase (MNXR32586_i), EC 2.6.1.42, 2.6.1.6
   3-methyl-2-oxobutanoate + L-glutamate <=> L-valine zwitterion + 2-oxoglutarate  (intracellular)
   Genes: ilvE [MSWAN_2422] or MetaCyc_GHW8_2477_MONOMER

9. L-Isoleucine:2-oxoglutarate aminotransferase (MNXR31743_i), EC 2.6.1.42, 2.6.1.67
   2-oxoglutarate + L-isoleucine zwitterion <=> (S)-3-methyl-2-oxovalerate + L-glutamate  (intracellular)
   Genes: ilvE [MSWAN_2422] or MetaCyc_GHW8_2477_MONOMER

10. (R)-2,3-Dihydroxy-3-methylpentanoate hydro-lyase (MNXR1536_i), EC 4.2.1.9
   H2O + (S)-3-methyl-2-oxovalerate <=> (2R,3R)-2,3-dihydroxy-3-methylpentanoate  (intracellular)
   Genes: ilvD [MSWAN_2440] or MetaCyc_GHW8_2497_MONOMER

11. (R)-2,3-Dihydroxy-3-methylpentanoate:NADP+ oxidoreductase (isomerizing) (MNXR15892_i), EC 1.1.1.86
   H(+) + (R)-3-hydroxy-3-methyl-2-oxopentanoate + NADPH <=> (2R,3R)-2,3-dihydroxy-3-methylpentanoate + NADP(+)  (intracellular)
   Genes: ilvC [MSWAN_2433]

12. (R)-2,3-Dihydroxy-3-methylbutanoate:NADP+ oxidoreductase (isomerizing) (MNXR15675_i), EC 1.1.1.86
   H(+) + 3-hydroxy-3-methyl-2-oxobutanoate + NADPH <=> NADP(+) + 2,3-dihydroxy-3-methylbutanoate  (intracellular)
   Genes: ilvC [MSWAN_2433]

13. 2,3-Dihydroxy-3-methylbutanoate hydro-lyase (MNXR1535_i), EC 4.2.1.9
   2,3-dihydroxy-3-methylbutanoate <=> H2O + 3-methyl-2-oxobutanoate  (intracellular)
   Genes: ilvD [MSWAN_2440] or MetaCyc_GHW8_2497_MONOMER

14. acetyl-CoA:3-methyl-2-oxobutanoate C-acetyltransferase (thioester-hydrolysing, carboxymethyl-forming) (MNXR3135_i), EC 2.3.3.13, 4.1.3.12
   H2O + acetyl-CoA(4-) + 3-methyl-2-oxobutanoate <=> H(+) + CoA + (2S)-2-isopropylmalate(2-)  (intracellular)
   Genes: MSWAN_RS00115 [MSWAN_0022] or MetaCyc_GHW8_22_MONOMER

15. L-Valine:pyruvate aminotransferase (MNXR5342_i), EC 2.6.1.66
   3-methyl-2-oxobutanoate + L-alanine zwitterion <=> L-valine zwitterion + pyruvate  (intracellular)
   Genes: ilvE [MSWAN_2422]

16. R07399 (MNXR8806_i), EC 2.3.1.182
   H2O + acetyl-CoA(4-) + pyruvate <=> H(+) + CoA + D-citramalate(2-)  (intracellular)
   Genes: MSWAN_RS01475 [MSWAN_0292] or MetaCyc_GHW8_22_MONOMER or MetaCyc_GHW8_300_MONOMER or MetaCyc_GHW8_581_MONOMER

17. (R)-2-Methylmalate hydro-lyase (MNXR7636_i), EC 4.2.1.35
   H2O + citraconate(2-) <=> D-citramalate(2-)  (intracellular)
   Genes: hacB [MSWAN_0676] or MSWAN_RS11475 [MSWAN_2313] or hacA [MSWAN_2314] or MetaCyc_GHW8_690_MONOMER or MetaCyc_GHW8_2367_MONOMER

18. pyruvate:2-oxobutanoate acetaldehydetransferase (decarboxylating) (MNXR385_i), EC 2.2.1.6, 4.1.3.18
   H(+) + 2-oxobutanoate + pyruvate <=> (S)-2-hydroxy-2-ethyl-3-oxobutanoate + CO(2)  (intracellular)
   Genes: MSWAN_RS09055 [MSWAN_1836] or ilvN [MSWAN_2434] or MSWAN_RS12090 [MSWAN_2435] or MetaCyc_GHW8_2491_MONOMER or MetaCyc_GHW8_617_MONOMER or MetaCyc_GHW8_1870_MONOMER or MetaCyc_GHW8_2492_MONOMER

19. (S)-2-Aceto-2-hydroxybutanoate:NADP+ oxidoreductase (isomerizing) (MNXR15893_i), EC 1.1.1.86, 5.4.99.3
   (S)-2-hydroxy-2-ethyl-3-oxobutanoate <=> (R)-3-hydroxy-3-methyl-2-oxopentanoate  (intracellular)
   Genes: ilvC [MSWAN_2433]

20. pyruvate:pyruvate acetaldehydetransferase (decarboxylating) (MNXR392_i), EC 2.2.1.6, 4.1.3.18
   H(+) + 2 pyruvate <=> CO(2) + 2-acetyllactate  (intracellular)
   Genes: MSWAN_RS09055 [MSWAN_1836] or ilvN [MSWAN_2434] or MSWAN_RS12090 [MSWAN_2435] or MetaCyc_GHW8_2491_MONOMER or MetaCyc_GHW8_617_MONOMER or MetaCyc_GHW8_1870_MONOMER or MetaCyc_GHW8_2492_MONOMER

21. 2-Acetolactate methylmutase (MNXR6714_i), EC 1.1.1.86, 5.4.99.3
   3-hydroxy-3-methyl-2-oxobutanoate <=> 2-acetyllactate  (intracellular)
   Genes: ilvC [MSWAN_2433]

22. R01652 (MNXR3962_i), EC 1.1.1.85
   H(+) + (2S)-2-isopropyl-3-oxosuccinate(2-) <=> CO(2) + 4-methyl-2-oxopentanoate  (intracellular)
   Genes: MSWAN_RS11470 [MSWAN_2312]

23. L-Valine:NAD+ oxidoreductase(deaminating) (MNXR14818_i), EC 1.4.1.23, 1.4.1.9
   H(+) + NADH(2-) + NH4(+) + 3-methyl-2-oxobutanoate <=> L-valine zwitterion + H2O + NAD(+)  (intracellular)
   Genes: ilvE [MSWAN_2422]

24. L-Isoleucine:NAD+ oxidoreductase(deaminating) (MNXR14982_i), EC 1.4.1.9
   H2O + L-isoleucine zwitterion + NAD(+) <=> H(+) + NADH(2-) + NH4(+) + (S)-3-methyl-2-oxovalerate  (intracellular)
   Genes: ilvE [MSWAN_2422]

Genes: ilvE, MetaCyc_GHW8_2477_MONOMER, MSWAN_RS01475, MetaCyc_GHW8_22_MONOMER, MetaCyc_GHW8_300_MONOMER, MetaCyc_GHW8_581_MONOMER, hacB, MSWAN_RS11475, hacA, MSWAN_RS11470, ilvC, MetaCyc_GHW8_582_MONOMER, MetaCyc_GHW8_2368_MONOMER, MetaCyc_GHW8_1818_MONOMER, MetaCyc_GHW8_2366_MONOMER, MSWAN_RS00115, ilvD, MetaCyc_GHW8_2497_MONOMER, MSWAN_RS09055, ilvN, MSWAN_RS12090, MetaCyc_GHW8_2491_MONOMER, MetaCyc_GHW8_617_MONOMER, MetaCyc_GHW8_1870_MONOMER, MetaCyc_GHW8_2492_MONOMER, MetaCyc_GHW8_690_MONOMER, MetaCyc_GHW8_2367_MONOMER